Alternate Carbon Metabolism in an organism or community that the file does not name
Subsystem of ModelinRefCondition_dgdg183_6_9_12_c (bgoli/cbmpy-dev), a genome-scale metabolic model of an organism or community that the file does not name. It holds 19 reactions.
The model file names no subsystems; reactions are grouped by the subsystem or pathway that their identifiers have in BiGG, VMH, KEGG or MetaCyc, so a group may be only a fragment of its pathway.

- alpha-D-Galactose 1-phosphate + UDPglucose <=> UDPgalactose + D-Glucose 1-phosphate in the cytosol. UDPglucose--hexose-1-phosphate uridylyltransferase (EC 2.7.7.12), no gene assigned.
- D-Glucose 1-phosphate <=> D-Glucose 6-phosphate in the cytosol. phosphoglucomutase (EC 5.4.2.2, 5.4.2.5, 5.4.2.8), no gene assigned.
- UDPglucose <=> UDPgalactose in the cytosol. UDPglucose 4-epimerase (EC 5.1.3.2), no gene assigned.
- H+ + NADH + L-Lactaldehyde <=> NAD+ + (S)-Propane-1,2-diol in the cytosol. lacaldehyde reductase (S-propane-1,2-diol forming) (EC 1.1.1.77), no gene assigned.
- ATP + D-Fructose => ADP + H+ + D-Fructose 6-phosphate in the cytosol. D-fructokinase // D-fructose(D-mannose)kinase // fructokinase // fructokinase (phosphorylating) (EC 2.7.1.1, 2.7.1.4), no gene assigned.
- D-Mannose 6-phosphate <=> D-Fructose 6-phosphate in the cytosol. mannose-6-phosphate isomerase (EC 5.3.1.8), no gene assigned.
- alpha-D-Ribose 1-phosphate <=> alpha-D-Ribose 5-phosphate in the cytosol. phosphopentomutase (EC 5.4.2, 5.4.2.2, 5.4.2.7), no gene assigned.
- H2O + 2-Phosphoglycolate => Phosphate + Glycolate in the cytosol. Phosphoglycolate phosphatase (EC 3.1.3.18), no gene assigned.
- D-Mannose 1-phosphate <=> D-Mannose 6-phosphate in the cytosol. phosphomannomutase (EC 5.4.2.8), no gene assigned.
- ATP + Deoxyribose => ADP + H+ + 2-Deoxy-D-ribose 5-phosphate in the cytosol. Deoxyribokinase (EC 2.7.1.15), no gene assigned.
- 2-Deoxy-D-ribose 5-phosphate => Acetaldehyde + Glyceraldehyde 3-phosphate in the cytosol. deoxyribose-phosphate aldolase (EC 4.1.2.4), no gene assigned.
- H+ + NADH + D-Glyceraldehyde <=> NAD+ + Glycerol in the cytosol. alcohol dehydrogenase (glycerol) (EC 1.1.1.21, 1.1.1.72), no gene assigned.
- NAD+ + Glycerol => H+ + NADH + Dihydroxyacetone in the cytosol. Glycerol dehydrogenase (EC 1.1.1.6), no gene assigned.
- ATP + Glycerol => ADP + H+ + Glycerol 3-phosphate in the cytosol. glycerol kinase (EC 2.7.1.30), no gene assigned.
- NAD+ + Glycerol 3-phosphate <=> H+ + NADH + Dihydroxyacetone phosphate in the cytosol. glycerol-3-phosphate dehydrogenase (NAD) (EC 1.1.1.94), no gene assigned.
- ATP + D-Tagatose 6-phosphate => ADP + H+ + D-Tagatose 1,6-biphosphate in the cytosol. Phosphofructokinase (2) (EC 2.7.1.11, 2.7.1.144, 2.7.1.56), no gene assigned.
- H2O + Cytidine => Cytosine + D-Ribose in the cytosol. Cytidine hydrolase (EC 3.2.2.3, 3.2.2.8), no gene assigned.
- ATP + D-Ribose => ADP + H+ + alpha-D-Ribose 5-phosphate in the cytosol. ribokinase (EC 2.7.1.15), no gene assigned.
- H+ + NADH + 2-Hydroxy-3-oxopropanoate <=> NAD+ + (R)-Glycerate in the cytosol. tartronate semialdehyde reductase (EC 1.1.1, 1.1.1.60), no gene assigned.